Isoquinoline alkaloid biosynthesis in Streptococcus agalactiae serotype Ia (strain ATCC 27591 / A909 / CDC SS700)
Subsystem of Path2Models BMID000000140256, a genome-scale metabolic model of Streptococcus agalactiae serotype Ia (strain ATCC 27591 / A909 / CDC SS700). It holds 1 reaction and 1 gene.
The model assigns no subsystems; reactions are grouped by the KEGG pathway of their KEGG reaction, so a group may be only a fragment of its pathway. Arrows are two-way because the pipeline did not curate directions.

- 2-oxoglutarate + L-tyrosine zwitterion ⇌ 3-(4-hydroxyphenyl)pyruvate + L-glutamate in the intracellular. L-tyrosine:2-oxoglutarate aminotransferase (EC 2.6.1.1, 2.6.1.5, 2.6.1.57, 2.6.1.9), encoded by MetaCyc_GHD7_52_MONOMER.